MetaCyc:NAD(P)/NADPH interconversion in an organism or community that the file does not name
Subsystem of Model Exported from COBRA Toolbox (emilpaulitz/PCM), a genome-scale metabolic model of an organism or community that the file does not name. It holds 5 reactions and 2 genes.

1. NAD kinase, EC 2.7.1.23
   Adenosine 5-triphosphate + NAD+ => NADP+ + Adenosine 5-diphosphate + H+, proton  (chloroplast)
   Genes: ATBay_0_1G30200

2. ATP:NADH 2'-phosphotransferase
   Adenosine 5-triphosphate + NADH => NADPH + Adenosine 5-diphosphate + H+, proton  (chloroplast)
   Note: Evidence and GPR from Uniprot or BRENDA

3. NADPH:NAD+ oxidoreductase
   NADPH + NAD+ => NADH + NADP+  (chloroplast)

4. NADPH:NAD+ oxidoreductase (reversible)
   NADH + NADP+ => NADPH + NAD+  (chloroplast)

5. NADP+ 2'-phosphohydrolase
   H2O, water + NADP+ => Orthophosphate + NAD+  (chloroplast)
   Genes: ATBay_0_2G28250
   Note: Evidence and GPR from Uniprot or BRENDA